One subsystem of Model Exported from COBRA Toolbox (emilpaulitz/PCM), a genome-scale metabolic model of an organism or community that the file does not name: 11 reactions and 14 genes.

- NAD+ + Malate ⇌ NADH + Oxaloacetate + H+, proton in the chloroplast. (S)-malate:NAD+ oxidoreductase (EC 1.1.1.37), encoded by ATTaz_0_3G43220. Rhea 21432, 21433; KEGG R00342; MetaNetX MNXR101439.
- NAD+ + Orthophosphate + Glyceraldehyde 3-phosphate ⇌ NADH + H+, proton + 3-Phospho-D-glyceroyl phosphate in the chloroplast. D-glyceraldehyde-3-phosphate:NAD+ oxidoreductase (phosphorylating) (EC 1.2.1.12, 1.2.1.59), encoded by ATTaz_0_1G24780 or ATTaz_0_1G70600. Rhea 10300, 10301; KEGG R01061; MetaNetX MNXR191943.
- Fructose 1,6-bisphosphate ⇌ 4 H+, proton + glycerone phosphate + Glyceraldehyde 3-phosphate in the chloroplast. D-fructose-1,6-bisphosphate D-glyceraldehyde-3-phosphate-lyase (glycerone-phosphate-forming) (EC 4.1.2.13), encoded by ATTaz_0_2G10170 or ATTaz_0_2G21240 or ATTaz_0_4G45970. Rhea 14729, 14730; KEGG R01068; MetaNetX MNXR153519.
- Glyceraldehyde 3-phosphate ⇌ glycerone phosphate in the chloroplast. D-glyceraldehyde-3-phosphate aldose-ketose-isomerase (EC 5.3.1.1), encoded by ATTaz_0_2G21080. Rhea 18585, 18586; KEGG R01015; MetaNetX MNXR146574.
- Adenosine 5-triphosphate + 3-Phosphoglycerate ⇌ Adenosine 5-diphosphate + 3-Phospho-D-glyceroyl phosphate in the chloroplast. ATP:3-phospho-D-glycerate 1-phosphotransferase (EC 2.7.2.3), encoded by ATTaz_0_1G50050 or ATTaz_0_3G21760. Rhea 14801, 14802; KEGG R01512; MetaNetX MNXR191159.
- 2-Phosphoglycerate ⇌ H2O, water + Phosphoenolpyruvate in the chloroplast. 2-phospho-D-glycerate hydro-lyase (phosphoenolpyruvate-forming) (EC 4.2.1.11), encoded by ATTaz_0_1G65350. Rhea 10164, 10165; KEGG R00658; MetaNetX MNXR97932.
- H2O, water + Fructose 1,6-bisphosphate → Orthophosphate + 2 H+, proton + D-Fructose 6-phosphate in the chloroplast. D-Fructose-1,6-bisphosphate 1-phosphohydrolase (EC 3.1.3.11), encoded by ATTaz_0_3G49580. Rhea 11064, 11065; KEGG R00762; MetaNetX MNXR147046.
- alpha-D-Glucose 6-phosphate ⇌ D-Fructose 6-phosphate in the chloroplast. alpha-D-Glucose 6-phosphate ketol-isomerase (EC 5.3.1.9), encoded by ATTaz_0_4G31700. Rhea 11816, 11817; KEGG R02740; MetaNetX MNXR197739.
- H2O, water + Adenosine 5-triphosphate + Pyruvate → Orthophosphate + Adenosine 5-monophosphate + Phosphoenolpyruvate + 2 H+, proton in the chloroplast. ATP:pyruvate,water phosphotransferase (EC 2.7.9.2), no gene assigned. Rhea 11364, 11365; KEGG R00199; MetaNetX MNXR103140. Evidence and GPR from Uniprot or BRENDA
- 2-Phosphoglycerate ⇌ 3-Phosphoglycerate in the chloroplast. D-phosphoglycerate 2,3-phosphomutase (EC 5.4.2.11, 5.4.2.12), encoded by ATTaz_0_1G30250 or ATTaz_0_1G69180. Rhea 15901, 15902; KEGG R01518; MetaNetX MNXR102547.
- NAD+ + Malate → NADH + CO2, carbon dioxide + Pyruvate in the chloroplast. (S)-malate:NAD+ oxidoreductase (decarboxylating) (EC 1.1.1.38, 1.1.1.39), no gene assigned. Rhea 12653, 12654; KEGG R00214; MetaNetX MNXR101446. Imported from aragem model, gpr from Uniprot

Genes: ATTaz_0_3G43220, ATTaz_0_1G65350, ATTaz_0_3G49580, ATTaz_0_2G21080, ATTaz_0_1G24780, ATTaz_0_1G70600, ATTaz_0_2G10170, ATTaz_0_2G21240, ATTaz_0_4G45970, ATTaz_0_1G50050, ATTaz_0_3G21760, ATTaz_0_1G30250, ATTaz_0_1G69180, ATTaz_0_4G31700

Subsystem: MetaCyc:gluconeogenesis I